Arginine and proline metabolism in Delftia acidovorans CCUG 274B
Subsystem of AGORA2 Delftia acidovorans CCUG 274B, a genome-scale metabolic model of Delftia acidovorans CCUG 274B, version 2.01. It holds 40 reactions and 64 genes.

reaction | equation | compartment | EC | gene rule | PMID
1P4H2CBXLAH: 1-Pyrroline-4-hydroxy-2-carboxylate aminohydrolase (decyclizing) | 1-Pyrroline-4-hydroxy-2-carboxylate + Water + proton <-> 2,5-Dioxopentanoate + Ammonium | cytosol | 3.5.4.22 | HMPREF9701_RS03045 | -
5APTLPO: 5-Aminopentanoate:lipoate oxidoreductase (cyclizing) | 5-Aminopentanoate + Lipoate <-> dihydrolipoate + proton + D-proline | cytosol | 1.4.1.12, 1.21.4.1 | WP_034400056.1 | -
5DOAN: 5-deoxyadenosine nuclosidase | 5-Deoxyadenosine + Water -> 5-deoxyribose + Adenine | cytosol | - | - | -
ACOCT: N-acetylornithine carbamoyltransferase | N(2)-acetyl-L-ornithine + Carbamoyl phosphate -> N-Acetyl-L-citrulline + hydrogenphosphate | cytosol | 2.1.3.9 | HMPREF9701_RS18130 or WP_016450598.1 or WP_016450597.1 or WP_016449833.1 | -
ACONMT: Trans-aconitate methyltransferase | trans-Aconitate + S-Adenosyl-L-methionine -> E-3-carboxy-2-pentenedioate 6-methyl ester + S-Adenosyl-L-homocysteine | cytosol | 2.1.1.144 | WP_016446872.1 or HMPREF9701_RS27025 or WP_013803434.1 or HMPREF9701_RS20065 | -
ACOTA: acetylornithine transaminase | N(2)-acetyl-L-ornithine + 2-Oxoglutarate <-> 2-acetamido-5-oxopentanoate + L-glutamate | cytosol | 2.6.1.11 | 883101.3.1418_7.peg or 883101.3.4871_7.peg | -
GLU5K: glutamate 5-kinase | ATP + L-glutamate -> ADP + L-Glutamate 5-phosphate | cytosol | 2.7.2.11 | 883101.3.727.peg | -
G5SDr: Glutamate-5-semialdehyde dehydrogenase, reversible | L-Glutamate 5-phosphate + proton + Nicotinamide adenine dinucleotide phosphate - reduced <-> L-Glutamate 5-semialdehyde + Nicotinamide adenine dinucleotide phosphate + hydrogenphosphate | cytosol | 1.2.1.41 | 883101.3.2394.peg | -
ORNOAAT: L-Ornithine:2-oxo-acid aminotransferase | 2-Oxocarboxylate + Ornithine <-> L-Glutamate 5-semialdehyde + proton + L-2-Amino acid | cytosol | - | WP_016445944.1 | -
ORNAT: L-ornithine:2-oxoglutarate aminotransferase | 2-Oxoglutarate + Ornithine <-> 3,4-Dihydro-2H-Pyrrole-2-carboxylate + L-glutamate + Water + proton | cytosol | - | WP_016445944.1 | -
ORNTAC: ornithine transacetylase | N(2)-acetyl-L-ornithine + L-glutamate <-> N-acetyl-L-glutamate(2-) + Ornithine | cytosol | 2.3.1.35 | 883101.3.4072_17.peg | -
ACGK: acetylglutamate kinase | N-acetyl-L-glutamate(2-) + ATP -> N-acetyl-L-gamma-glutamyl phosphate(3-) + ADP | cytosol | 2.7.2.8 | 883101.3.676_19_1.peg | -
ARGAMDTR: L-Arginine:glycine amidinotransferase | 4-Aminobutanoate + L-arginine <-> 4-Guanidinobutanoate + Ornithine | cytosol | - | WP_016448716.1 or HMPREF9701_RS08445 | -
4GBTAH: 4-Guanidinobutanoate amidinohydrolase | 4-Guanidinobutanoate + Water <-> 4-Aminobutanoate + Urea | cytosol | - | HMPREF9701_RS31065 or WP_016447537.1 | -
UREA: urease | Water + 2 proton + Urea -> Carbon dioxide + 2 Ammonium | cytosol | 3.5.1.5 | (HMPREF9701_RS24635 and HMPREF9701_RS24640 and HMPREF9701_RS24625) or ((WP_034400098.1 or HMPREF9701_RS24660) and HMPREF9701_RS24655 and (HMPREF9701_RS24620 or WP_016446565.1) and (WP_016446573.1 or HMPREF9701_RS24665)) | -
ORNCD: ornithine cyclodeaminase | Ornithine -> Ammonium + L-proline | cytosol | 4.3.1.12 | 883101.3.4422.peg or 883101.3.6071.peg | -
P5CRyr: L-ProlineNADP+ 5-oxidoreductase | Nicotinamide adenine dinucleotide phosphate + L-proline <-> 1-Pyrroline-5-carboxylate + 2 proton + Nicotinamide adenine dinucleotide phosphate - reduced | cytosol | 1.5.1.2 | WP_016449158.1 or HMPREF9701_RS12925 | -
PAOOX: L-Proline,2-oxoglutarate:oxygen oxidoreductase (4-hydroxylating) | 2-Oxoglutarate + O2 + L-proline -> trans-4-hydroxy-L-proline + Carbon dioxide + Succinate | cytosol | 1.14.11.2 | HMPREF9701_RS03475 | -
4HPROI: trans-4-Hydroxy-L-proline 2-epimerase | trans-4-hydroxy-L-proline <-> cis-4-Hydroxy-D-proline | cytosol | 5.1.1.8 | HMPREF9701_RS31000 | -
PROD3: Proline dehydrogenase (trans-4-Hydroxy-L-proline) | trans-4-hydroxy-L-proline + Flavin adenine dinucleotide oxidized <-> L-1-Pyrroline-3-hydroxy-5-carboxylate + Flavin adenine dinucleotide reduced + proton | cytosol | 1.5.99.8 | - | -
PRO1x: L-ProlineNAD+ 5-Oxidoreductase | Nicotinamide adenine dinucleotide + L-proline -> 1-Pyrroline-5-carboxylate + 2 proton + Nicotinamide adenine dinucleotide - reduced | cytosol | 1.5.1.2, 1.5.99.8 | HMPREF9701_RS12925 or WP_016449158.1 | -
PROD2: Proline Dehydrogenase | Flavin adenine dinucleotide oxidized + L-proline -> 1-Pyrroline-5-carboxylate + Flavin adenine dinucleotide reduced + proton | cytosol | 1.5.-.-, 1.5.99.8 | - | -
ORNTA: ornithine transaminase | 2-Oxoglutarate + Ornithine -> L-Glutamate 5-semialdehyde + L-glutamate | cytosol | 2.6.1.13 | WP_016445944.1 | -
ADMDC: Adenosylmethionine Decarboxylase | S-Adenosyl-L-methionine + proton -> S-Adenosylmethioninamine + Carbon dioxide | cytosol | 4.1.1.50 | HMPREF9701_RS27590 | -
ALPHNH: allophanate hydrolase | Allophanate + Water + 3 proton -> 2 Carbon dioxide + 2 Ammonium | cytosol | 3.5.1.54 | WP_016448765.1 or (HMPREF9701_RS08700 and HMPREF9701_RS08700) | -
AMID: amidase | 4-Guanidinobutanamide + Water -> 4-Guanidinobutanoate + Ammonium | cytosol | 3.5.1.4 | HMPREF9701_RS16795 or HMPREF9701_RS25100 | -
AMID2: amidase | Water + 2-Phenylacetamide -> Ammonium + phenylacetate | cytosol | 3.5.1.4 | HMPREF9701_RS25100 or HMPREF9701_RS16795 | -
AMID4: amidase | Acetamide + Water -> Acetate + Ammonium | cytosol | 3.5.1.4 | HMPREF9701_RS25100 or HMPREF9701_RS16795 | -
AMID5: amidase | Acrylamide + Water -> acrylate + Ammonium | cytosol | 3.5.1.4 | HMPREF9701_RS25100 or HMPREF9701_RS16795 | -
ARGDC: arginine decarboxylase | L-arginine + proton -> agmatinium(2+) + Carbon dioxide | cytosol | 4.1.1.19 | WP_016448905.1 or HMPREF9701_RS09460 | -
AGMT: agmatinase | agmatinium(2+) + Water -> Putrescine + Urea | cytosol | 3.5.3.11 | WP_016447658.1 | -
ARGR: Arginine racemase | L-arginine <-> D-arginine | cytosol | - | HMPREF9701_RS20585 or HMPREF9701_RS26425 | -
CRTNIH: Creatinine iminohydrolase | creatinine + Water + proton <-> N-Methylhydantoin + Ammonium | cytosol | - | HMPREF9701_RS22995 | -
EHGLAT: L-Erythro-4-Hydroxyglutamate:2-Oxoglutarate Aminotransferase | 2-Oxoglutarate + erythro-4-hydroxy-L-glutamate(1-) -> 4-hydroxy-2-oxoglutarate(2-) + L-glutamate | cytosol | 2.6.1.1 | HMPREF9701_RS07975 or WP_016448806.1 or HMPREF9701_RS26005 or HMPREF9701_RS28670 or HMPREF9701_RS13655 or HMPREF9701_RS06860 or HMPREF9701_RS08910 or HMPREF9701_RS01545 or HMPREF9701_RS16400 or HMPREF9701_RS08430 or HMPREF9701_RS01420 | -
DDPGA: 2-dehydro-3-deoxy-phosphogluconate aldolase | 4-hydroxy-2-oxoglutarate(2-) <-> glyoxylate + Pyruvate | cytosol | 4.1.2.14 | (HMPREF9701_RS17345 and HMPREF9701_RS17345) or HMPREF9701_RS17345 | -
GGGABADr: gamma-glutamyl-gamma aminobutyric acid dehydrogenase | gamma-glutamyl-gamma-butyraldehyde + Water + Nicotinamide adenine dinucleotide phosphate <-> gamma-glutamyl-gamma aminobutyric acid + 2 proton + Nicotinamide adenine dinucleotide phosphate - reduced | cytosol | 1.2.1.- | WP_016447765.1 or HMPREF9701_RS03245 | -
GGGABARr: Gamma-glutamyl-gamma aminobutyric acid dehydrogenase, NAD | gamma-glutamyl-gamma-butyraldehyde + Water + Nicotinamide adenine dinucleotide <-> gamma-glutamyl-gamma aminobutyric acid + 2 proton + Nicotinamide adenine dinucleotide - reduced | cytosol | 1.2.1.- | WP_016447765.1 or HMPREF9701_RS03245 | -
MTAN: methylthioadenosine nucleosidase | 5-Methylthioadenosine + Water -> 5-Methylthio-D-ribose + Adenine | cytosol | 3.2.2.16 | HMPREF9701_RS18040 and HMPREF9701_RS18040 | -
SPMDAT1: Spermidine acetyltransferase | Acetyl-CoA + Spermidine -> N(1)-acetylspermidinium(2+) + Coenzyme A + proton | cytosol | 2.3.1.57 | HMPREF9701_RS01620 | -
SPMDAT2: Spermidine acetyltransferase (N8) | Acetyl-CoA + Spermidine -> Coenzyme A + proton + N(8)-acetylspermidinium(2+) | cytosol | 2.3.1.57, 2.6.1.29 | HMPREF9701_RS01620 | -

Genes: HMPREF9701_RS03045, HMPREF9701_RS31065, WP_016447537.1, HMPREF9701_RS31000, WP_034400056.1, 883101.3.676_19_1.peg, HMPREF9701_RS18130, WP_016450598.1, WP_016450597.1, WP_016449833.1, WP_016446872.1, HMPREF9701_RS27025, WP_013803434.1, HMPREF9701_RS20065, 883101.3.1418_7.peg, 883101.3.4871_7.peg, HMPREF9701_RS27590, WP_016447658.1, WP_016448765.1, HMPREF9701_RS08700, HMPREF9701_RS16795, HMPREF9701_RS25100, WP_016448716.1, HMPREF9701_RS08445, WP_016448905.1, HMPREF9701_RS09460, HMPREF9701_RS20585, HMPREF9701_RS26425, HMPREF9701_RS22995, HMPREF9701_RS17345, HMPREF9701_RS07975, WP_016448806.1, HMPREF9701_RS26005, HMPREF9701_RS28670, HMPREF9701_RS13655, HMPREF9701_RS06860, HMPREF9701_RS08910, HMPREF9701_RS01545, HMPREF9701_RS16400, HMPREF9701_RS08430, HMPREF9701_RS01420, 883101.3.2394.peg, WP_016447765.1, HMPREF9701_RS03245, 883101.3.727.peg, HMPREF9701_RS18040, WP_016445944.1, 883101.3.4422.peg, 883101.3.6071.peg, 883101.3.4072_17.peg, WP_016449158.1, HMPREF9701_RS12925, HMPREF9701_RS03475, HMPREF9701_RS01620, HMPREF9701_RS24635, HMPREF9701_RS24640, HMPREF9701_RS24625, WP_034400098.1, HMPREF9701_RS24660, HMPREF9701_RS24655, HMPREF9701_RS24620, WP_016446565.1, WP_016446573.1, HMPREF9701_RS24665